A KEGG organism pathway
Organism: Pseudonocardia sp. EC080625-04 (Prokaryotes > Bacteria > Actinomycetota > Pseudonocardia)
Derived from the reference map by orthology, which does not show that the pathway is active here.

## Reactions
Malonyl-[acp] methyl ester => 3-Ketoglutaryl-[acp] methyl ester. Malonyl-[acp] methyl ester + Malonyl-[acyl-carrier protein] <=> 3-Ketoglutaryl-[acp] methyl ester + CO2 + Acyl-carrier protein (R10115, EC 2.3.1.179). Catalysed by 3-oxoacyl-[acyl-carrier-protein] synthase II: FRP1_17945.
3-Ketoglutaryl-[acp] methyl ester => 3-Hydroxyglutaryl-[acp] methyl ester. 3-Ketoglutaryl-[acp] methyl ester + NADPH + H+ <=> 3-Hydroxyglutaryl-[acp] methyl ester + NADP+ (R10116, EC 1.1.1.100). Catalysed by 3-oxoacyl-[acyl-carrier protein] reductase: FRP1_07535, FRP1_08105, FRP1_00050, FRP1_25315, FRP1_10710, FRP1_16700, FRP1_11330, FRP1_11605, fabG (FRP1_27675), FRP1_28725, FRP1_20775, FRP1_30065, FRP1_17250.
Glutaryl-[acp] methyl ester => 3-Ketopimeloyl-[acp] methyl ester. Glutaryl-[acp] methyl ester + Malonyl-[acyl-carrier protein] <=> 3-Ketopimeloyl-[acp] methyl ester + CO2 + Acyl-carrier protein (R10119, EC 2.3.1.179). Catalysed by 3-oxoacyl-[acyl-carrier-protein] synthase II: FRP1_17945.
3-Ketopimeloyl-[acp] methyl ester => 3-Hydroxypimeloyl-[acp] methyl ester. 3-Ketopimeloyl-[acp] methyl ester + NADPH + H+ <=> 3-Hydroxypimeloyl-[acp] methyl ester + NADP+ (R10120, EC 1.1.1.100). Catalysed by 3-oxoacyl-[acyl-carrier protein] reductase: FRP1_07535, FRP1_08105, FRP1_00050, FRP1_25315, FRP1_10710, FRP1_16700, FRP1_11330, FRP1_11605, fabG, FRP1_28725, FRP1_20775, FRP1_30065, FRP1_17250.
8-Amino-7-oxononanoate => 7,8-Diaminononanoate. S-Adenosyl-L-methionine + 8-Amino-7-oxononanoate <=> S-Adenosyl-4-methylthio-2-oxobutanoate + 7,8-Diaminononanoate (R03231, EC 2.6.1.62). Catalysed by adenosylmethionine---8-amino-7-oxononanoate aminotransferase: FRP1_15450.
Dethiobiotin => Biotin. Dethiobiotin + Sulfur donor + 2 S-Adenosyl-L-methionine + 2 e- + 2 H+ <=> Biotin + 2 L-Methionine + 2 5'-Deoxyadenosine (R01078, EC 2.8.1.6). Catalysed by biotin synthase: FRP1_17515.
Biotin => Biotinyl-5'-AMP. ATP + Biotin <=> Diphosphate + Biotinyl-5'-AMP (R01074, EC 6.3.4.15). Catalysed by BirA family transcriptional regulator, biotin operon repressor / biotin---[acetyl-CoA-carboxylase] ligase: FRP1_02535.
Biotinyl-5'-AMP => Holo-[carboxylase]. Biotinyl-5'-AMP + Apo-[carboxylase] <=> AMP + Holo-[carboxylase] (R05145, EC 6.3.4.15). Catalysed by BirA family transcriptional regulator, biotin operon repressor / biotin---[acetyl-CoA-carboxylase] ligase: FRP1_02535.
Biotin sulfoxide => Biotin. Biotin sulfoxide + NADPH + H+ <=> Biotin + NADP+ + H2O (R10127, EC 1.-.-.-). Catalysed by biotin/methionine sulfoxide reductase: FRP1_10455.

This pathway is Biotin metabolism - Pseudonocardia sp. EC080625-04.
KEGG pathway psee00780
Class: Metabolism > Metabolism of cofactors and vitamins

Biotin (vitamin H or vitamin B7) is the essential cofactor of biotin-dependent carboxylases, such as pyruvate carboxylase and acetyl-CoA carboxylase. Mammals cannot synthesize biotin, while in bacteria, fungi, and plants it is synthesized from pimelate thioester through different pathways. In E. coli and many organisms, pimelate thioester is derived from malonyl-ACP. The pathway starts with the methylation to malonyl-ACP methyl ester, followed by the fatty acid chain elongation cycle to form pimeloyl-ACP methyl ester, which is then demethylated to form pimeloyl-ACP. Pimeloyl-ACP is converted to biotin through the final four steps in the biotin bicyclic ring assembly, which are conserved among biotin-producing organisms. In B. subtilis, biotin is derived from pimeloyl-ACP formed by oxidative cleavage of long-chain acyl-ACPs. Some bacteria synthesize biotin from pimeloyl-CoA derived from pimelate. Biotin is covalently attached to biotin-dependent carboxylase by biotin protein ligase, also known as holocarboxylase synthase in mammals, to form an active holocarboxylase. After degradation of the biotinylated carboxylase into biocytin, it is further degraded by biotinidase to release free biotin, which is recycled in holocarboxylase synthesis. Biotin is catabolized by beta-oxidation of the valeric acid side chain or oxidation of sulfur in the heterocyclic ring.
